One subsystem of TBhypo2152_SEED_model (joshamilton/Hamilton_acI_2017), a genome-scale metabolic model of an organism or community that the file does not name: 3 reactions and 3 genes.
The model file names no subsystems; reactions are grouped by the subsystem or pathway that their identifiers have in BiGG, VMH, KEGG or MetaCyc, so a group may be only a fragment of its pathway.

1. rxn05144
   D-Ribulose5-phosphate + Glyceraldehyde3-phosphate + L-Glutamine -> 2 H+ + Pyridoxal phosphate + Phosphate + 3 H2O + L-Glutamate  (cytosol_0)
   Genes: TBhypo2152_CDS_909 or TBhypo2152_CDS_910

2. O-Phospho-4-hydroxy-L-threonine:2-oxoglutarate aminotransferase, EC 2.6.1.52
   4-(Phosphonooxy)-threonine + 2-Oxoglutarate <-> 2-Oxo-3-hydroxy-4-phosphobutanoate + L-Glutamate  (cytosol_0)
   Genes: TBhypo2152_CDS_1636

3. rxn05116
   H+ + 2-Amino-3-oxo-4-phosphonooxybutyrate -> CO2 + 3-Amino-2-oxopropyl phosphate  (cytosol_0)
   Genes: unknown gene

Genes: TBhypo2152_CDS_909, TBhypo2152_CDS_910, TBhypo2152_CDS_1636

Subsystem: Vitamin B6 metabolism